One subsystem of blankName (saracardoso/Metabolic_Models), a genome-scale metabolic model of Homo sapiens: 21 reactions and 45 genes.

reaction | equation | compartment | EC | gene rule | PMID
MAR00153 | ATP + CoA + propanoate → AMP + PPi + propanoyl-CoA | cytosol | 6.2.1.17, 6.2.1.1, 3.1.2.2 | ACSS3 or ACSS2 or ACSS1 | 11013297, 11013297, 10843999, 11150295, 1924964, 2009071, 7341659 Closed in the default model.
MAR04331 | AMP + H+ + propanoyl-CoA → CoA + propinol adenylate | cytosol | 6.2.1.17, 6.2.1.1 | ACSS3 or ACSS2 or ACSS1 | 10843999, 1924964, 2009071, 2884217, 7341659 Closed in the default model.
MAR08078 | H2O + OAA + propanoyl-CoA → 2-methylcitrate + CoA + H+ | cytosol | - | - | -
MAR03800 | 2-oxobutyrate + CoA + NAD+ → CO2 + NADH + propanoyl-CoA | mitochondria | 1.2.7.2 | BCKDHB and DLD and DBT and BCKDHA | 2649080, 283398, 3718468, 9381974
MAR03212 | FAD + propanoyl-CoA → acrylyl-CoA + FADH2 | mitochondria | 1.3.99.3 | ACAD10 or ACADM or ACADS or ACAD8 or ACAD9 or ACADSB or ACAD11 | - Closed in the default model.
MAR03797 | AMP + PPi + propanoyl-CoA → ATP + CoA + propanoate | mitochondria | 6.2.1.17 | ACSS3 or ACSS2 or ACSS1 | 10843999, 11150295, 1924964, 2009071, 7341659 Closed in the default model.
MAR04460 | ATP + H+ + propanoate → PPi + propinol adenylate | mitochondria | 6.2.1.1, 6.2.1.17 | ACSS3 or ACSS2 or ACSS1 | 10843999, 1924964, 2009071, 2884217, 7341659 Closed in the default model.
Formation of 2-Methyl-3-Oxo-Valeryl Coa | 2 propanoyl-CoA ⇌ CoA + 2-Methyl-3-Oxo-Valeryl Coenzyme A | mitochondria | 2.3.1.9 | ACAT1 | -
Formation of 2-Methyl-3-Oxo-Valerate | H2O + 2-Methyl-3-Oxo-Valeryl Coenzyme A → CoA + H+ + 2-Methyl-3-Oxo-Valerate | mitochondria | - | - | -
MAR04105 | H+ + malonyl-CoA → acetyl-CoA + CO2 | cytosol | 4.1.1.9 | MLYCD | 101148, 10455107, 15003260, 4180063, 4731972, 5578610, 9869665 Closed in the default model.
MAR04106 | H+ + malonyl-CoA → acetyl-CoA + CO2 | mitochondria | 4.1.1.9 | MLYCD | 101148, 10455107, 15003260, 4180063, 4731972, 5578610, 9869665
MAR04107 | H+ + malonyl-CoA → acetyl-CoA + CO2 | peroxisome | 4.1.1.9 | MLYCD | 101148, 10455107, 15003260, 4180063, 4731972, 5578610, 9869665 Closed in the default model.
MAR04459 | ATP + H+ + propanoate → PPi + propinol adenylate | cytosol | 6.2.1.1, 6.2.1.17 | ACSS3 or ACSS2 or ACSS1 | 10843999, 1924964, 2009071, 2884217, 7341659 Closed in the default model.
MAR04464 | acetoacetate + H+ → acetone + CO2 | mitochondria | 4.1.1.4 | - | 4076528, 4624981, 963888 Closed in the default model.
MAR04741 | 3-hydroxypropionyl-CoA + H2O → CoA + H+ + hydracrylate | mitochondria | 3.1.2.4 | HIBCH | 10989434, 8188708, 8824301
MAR04497 | hydracrylate + NAD+ → 3-oxopropanoate + H+ + NADH | mitochondria | 1.1.1.59 | DHCR24 | 13672942
MAR04282 | 3-oxopropanoate + CoA + NAD+ → acetyl-CoA + CO2 + NADH | mitochondria | 1.2.1.18, 1.2.1.27 | ALDH6A1 | 10989432, 1527093, 2768248, 4285894
MAR09803 | 2 H+ + malonyl-CoA + NADPH → H2O + NADP+ + 3-oxopropionyl-CoA | mitochondria | - | - | - Closed in the default model.
MAR09804 | 3-hydroxypropionyl-CoA + NADP+ → H+ + NADPH + 3-oxopropionyl-CoA | mitochondria | 1.1.1.- | HSD17B14 or HSD3B7 or DHRS2 or HTATIP2 or RDH10 or MDH1B or RDH12 or CBR4 or CTBP1 or RDH13 or BDH2 or HSD11B1L or SDR9C7 or SDR16C5 or HSD11B2 or SDR42E2 or SDR42E1 or WWOX or AKR1C1 or ADH5 or AKR1B10 or HSD17B11 or AKR1C4 or HSD17B8 or AKR1B15 or RDH14 | - Closed in the default model.
Acetate Coenzyme A Ligase (ADP-Forming) | ATP + CoA + propanoate → ADP + Pi + propanoyl-CoA | cytosol | 6.2.1.13 | ACSS2 | 10843999 Closed in the default model.
Formation of 2-Methyl-3-Hydroxy-Valerate | H+ + NADH + 2-Methyl-3-Oxo-Valerate ⇌ NAD+ + 2-Methyl-3-Hydroxy-Valerate | cytosol | - | - | -

Subsystem: Propanoate metabolism